Pentose phosphate pathway in an organism or community that the file does not name
Subsystem of bin38_SPAdes_re-assembly_contigs.fa_assembly.RAST.mdl (vicru93/Community-scale-metabolic-modelling-in-AD), a genome-scale metabolic model of an organism or community that the file does not name. It holds 11 reactions and 33 genes.
The model file names no subsystems; reactions are grouped by the subsystem or pathway that their identifiers have in BiGG, VMH, KEGG or MetaCyc, so a group may be only a fragment of its pathway.

1. ATP:D-ribose 5-phosphotransferase (rxn00772_c0), EC 2.7.1.15
   ATP + D-Ribose -> ADP + H+ + ribose-5-phosphate  (cytosol)
   Genes: bin38_SPAdes_re-assembly_contigs.fa_assembly.RAST.CDS.114_mRNA and bin38_SPAdes_re-assembly_contigs.fa_assembly.RAST.CDS.114

2. D-ribose-5-phosphate aldose-ketose-isomerase (rxn00777_c0), EC 5.3.1.6
   ribose-5-phosphate <-> D-Ribulose5-phosphate  (cytosol)
   Genes: bin38_SPAdes_re-assembly_contigs.fa_assembly.RAST.CDS.1177_mRNA and bin38_SPAdes_re-assembly_contigs.fa_assembly.RAST.CDS.332 and bin38_SPAdes_re-assembly_contigs.fa_assembly.RAST.CDS.1177 and bin38_SPAdes_re-assembly_contigs.fa_assembly.RAST.CDS.332_mRNA

3. D-Ribulose-5-phosphate 3-epimerase (rxn01116_c0), EC 5.1.3.1
   D-Ribulose5-phosphate <-> D-Xylulose5-phosphate  (cytosol)
   Genes: bin38_SPAdes_re-assembly_contigs.fa_assembly.RAST.CDS.1622 and bin38_SPAdes_re-assembly_contigs.fa_assembly.RAST.CDS.1622_mRNA

4. Sedoheptulose-7-phosphate:D-glyceraldehyde-3-phosphate glycolaldehyde transferase (rxn01200_c0), EC 2.2.1.1
   Glyceraldehyde3-phosphate + Sedoheptulose7-phosphate <-> ribose-5-phosphate + D-Xylulose5-phosphate  (cytosol)
   Genes: (bin38_SPAdes_re-assembly_contigs.fa_assembly.RAST.CDS.2256_mRNA and bin38_SPAdes_re-assembly_contigs.fa_assembly.RAST.CDS.1801 and bin38_SPAdes_re-assembly_contigs.fa_assembly.RAST.CDS.1801_mRNA and bin38_SPAdes_re-assembly_contigs.fa_assembly.RAST.CDS.2256 and bin38_SPAdes_re-assembly_contigs.fa_assembly.RAST.CDS.454_mRNA and bin38_SPAdes_re-assembly_contigs.fa_assembly.RAST.CDS.454) or (bin38_SPAdes_re-assembly_contigs.fa_assembly.RAST.CDS.1861 and bin38_SPAdes_re-assembly_contigs.fa_assembly.RAST.CDS.1425 and bin38_SPAdes_re-assembly_contigs.fa_assembly.RAST.CDS.1425_mRNA and bin38_SPAdes_re-assembly_contigs.fa_assembly.RAST.CDS.1861_mRNA) or (bin38_SPAdes_re-assembly_contigs.fa_assembly.RAST.CDS.1862_mRNA and bin38_SPAdes_re-assembly_contigs.fa_assembly.RAST.CDS.576 and bin38_SPAdes_re-assembly_contigs.fa_assembly.RAST.CDS.1176_mRNA and bin38_SPAdes_re-assembly_contigs.fa_assembly.RAST.CDS.1176 and bin38_SPAdes_re-assembly_contigs.fa_assembly.RAST.CDS.576_mRNA and bin38_SPAdes_re-assembly_contigs.fa_assembly.RAST.CDS.1862)

5. ATP:D-ribose-5-phosphate diphosphotransferase (rxn00770_c0), EC 2.7.6.1
   ATP + ribose-5-phosphate <-> AMP + H+ + PRPP  (cytosol)
   Genes: bin38_SPAdes_re-assembly_contigs.fa_assembly.RAST.CDS.1322 and bin38_SPAdes_re-assembly_contigs.fa_assembly.RAST.CDS.1322_mRNA

6. ATP:2-dehydro-3-deoxy-D-gluconate 6-phosphotransferase (rxn01123_c0), EC 2.7.1.178, 2.7.1.45
   ATP + 2-keto-3-deoxygluconate -> ADP + H+ + 2-Keto-3-deoxy-6-phosphogluconate  (cytosol)
   Genes: bin38_SPAdes_re-assembly_contigs.fa_assembly.RAST.CDS.1677_mRNA and bin38_SPAdes_re-assembly_contigs.fa_assembly.RAST.CDS.1677

7. 2-dehydro-3-deoxy-D-gluconate-6-phosphate D-glyceraldehyde-3-phosphate-lyase (rxn03884_c0), EC 4.1.2.-, 4.1.2.14
   2-Keto-3-deoxy-6-phosphogluconate -> Pyruvate + Glyceraldehyde3-phosphate  (cytosol)
   Genes: bin38_SPAdes_re-assembly_contigs.fa_assembly.RAST.CDS.1449

8. 2-dehydro-3-deoxy-D-gluconate D-glyceraldehyde-lyase (pyruvate-forming) (rxn15750_c0), EC 4.1.2.-, 4.1.2.51
   2-keto-3-deoxygluconate <-> Pyruvate + D-Glyceraldehyde  (cytosol)
   Genes: bin38_SPAdes_re-assembly_contigs.fa_assembly.RAST.CDS.1449

9. sedoheptulose-7-phosphate:D-glyceraldehyde-3-phosphate glyceronetransferase (rxn01333_c0), EC 2.2.1.2
   Glyceraldehyde3-phosphate + Sedoheptulose7-phosphate <-> D-fructose-6-phosphate + D-Erythrose4-phosphate  (cytosol)
   Genes: bin38_SPAdes_re-assembly_contigs.fa_assembly.RAST.CDS.1179 and bin38_SPAdes_re-assembly_contigs.fa_assembly.RAST.CDS.1179_mRNA

10. ATP:(R)-glycerate 2-phosphotransferase (rxn08647_c0), EC 2.7.1.31, 2.7.1.165, 2.7.1.-
   ATP + Glycerate -> ADP + H+ + 2-Phospho-D-glycerate  (cytosol)
   Genes: bin38_SPAdes_re-assembly_contigs.fa_assembly.RAST.CDS.1632_mRNA and bin38_SPAdes_re-assembly_contigs.fa_assembly.RAST.CDS.1632

11. Deoxyribokinase (rxn01987_c0), EC 2.7.1.15
   ADP + H+ + deoxyribose-5-phosphate <-> ATP + Thyminose  (cytosol)
   Genes: bin38_SPAdes_re-assembly_contigs.fa_assembly.RAST.CDS.114_mRNA and bin38_SPAdes_re-assembly_contigs.fa_assembly.RAST.CDS.114